Valine, leucine and isoleucine degradation in Lactiplantibacillus plantarum
Subsystem of Lactobacillus plantarum strain CIF17A5 (Tjmoutinho/Lactobacillus), a genome-scale metabolic model of Lactiplantibacillus plantarum. It holds 3 reactions and 1 gene.
The model file names no subsystems; reactions are grouped by the subsystem or pathway that their identifiers have in BiGG, VMH, KEGG or MetaCyc, so a group may be only a fragment of its pathway.

reaction | equation | compartment | EC | gene rule | PMID
rxn01575_c: L-Isoleucine:2-oxoglutarate aminotransferase | 2-Oxoglutarate + L-Isoleucine <-> L-Glutamate + 3MOP | cytosol | 2.6.1.42 | 1590_._343_._peg_._2422 | -
rxn00903_c: L-Valine:2-oxoglutarate aminotransferase | 2-Oxoglutarate + L-Valine <-> L-Glutamate + 3-Methyl-2-oxobutanoate | cytosol | 2.6.1.42, 2.6.1.6 | 1590_._343_._peg_._2422 | -
rxn00806_c: L-Leucine:2-oxoglutarate aminotransferase | 2-Oxoglutarate + L-Leucine <-> L-Glutamate + 4MOP | cytosol | 2.6.1.42, 2.6.1.6, 2.6.1.67 | 1590_._343_._peg_._2422 | -